Vitamin A metabolism in Streptococcus oralis SK1074
Subsystem of AGORA2 Streptococcus oralis SK1074, a genome-scale metabolic model of Streptococcus oralis SK1074, version 2.01. It holds 4 reactions and 5 genes.

1. Retinol Dehydrogenase (All-Trans) (RDH1), EC 1.1.1.1, 1.1.1.105
   NAD+ + All-trans-Retinol <-> H+ + NADH + All-trans-Retinal  (cytosol)
   Genes: HMPREF1047_RS03895 or HMPREF1047_RS10440

2. Retinol Isomerase (11-Cis) (RETI1), EC 5.2.1.7
   All-trans-Retinol <-> 11-cis-retinol  (cytosol)
   Genes: WP_000087900.1

3. Long-Chain-Alcohol O-Fatty-Acyltransferase (HMR_6671), EC 2.3.1.75, 2.3.1.76, 2.3.1.135
   Palmitoyl-CoA (n-C16:0CoA) + 11-cis-retinol <-> 11-Cis-Retinyl-Palmitate + CoA  (cytosol)
   Genes: HMPREF1047_RS07470 or WP_000451564.1

4. Acyl-CoA:retinol O-acyltransferase (RTNLAT)
   Acyl coenzyme A + All-trans-Retinol <-> Retinyl Ester + CoA + H+  (cytosol)
   Genes: HMPREF1047_RS07470 or WP_000451564.1

Genes: HMPREF1047_RS07470, WP_000451564.1, HMPREF1047_RS03895, HMPREF1047_RS10440, WP_000087900.1